Lipoic acid metabolism - Delftia sp. HK171
KEGG pathway dhk00785
Organism: Delftia sp. HK171 (Prokaryotes > Bacteria > Betaproteobacteria > Delftia)
Derived from the reference map by orthology, which does not show that the pathway is active here.
Class: Metabolism > Metabolism of cofactors and vitamins

## Pyruvate oxidation, pyruvate => acetyl-CoA (module M00307, complete in this genome)
(1) Pyruvate + Thiamin diphosphate => 2-(alpha-Hydroxyethyl)thiamine diphosphate. Pyruvate + Thiamin diphosphate <=> 2-(alpha-Hydroxyethyl)thiamine diphosphate + CO2 (R00014, EC 1.2.4.1). Catalysed by pyruvate dehydrogenase E1 component: BO996_11685, BO996_18185.
(2) 2-(alpha-Hydroxyethyl)thiamine diphosphate + Enzyme N6-(lipoyl)lysine <=> [Dihydrolipoyllysine-residue acetyltransferase] S-acetyldihydrolipoyllysine + Thiamin diphosphate (R03270, EC 1.2.4.1). Catalysed by pyruvate dehydrogenase E1 component: BO996_11685, BO996_18185.
(3) [Dihydrolipoyllysine-residue acetyltransferase] S-acetyldihydrolipoyllysine => Acetyl-CoA + Enzyme N6-(dihydrolipoyl)lysine. Acetyl-CoA + Enzyme N6-(dihydrolipoyl)lysine <=> CoA + [Dihydrolipoyllysine-residue acetyltransferase] S-acetyldihydrolipoyllysine (R02569, EC 2.3.1.12). Catalysed by pyruvate dehydrogenase E2 component (dihydrolipoyllysine-residue acetyltransferase): BO996_18180.
* Alternative to steps 1-3: Pyruvate => Acetyl-CoA. Pyruvate + CoA + NAD+ <=> Acetyl-CoA + CO2 + NADH + H+ (R00209, EC 1.2.1.104). Catalysed by pyruvate dehydrogenase E1 component: BO996_11685, BO996_18185; dihydrolipoyl dehydrogenase: BO996_15795, BO996_18175, BO996_18385; pyruvate dehydrogenase E2 component (dihydrolipoyllysine-residue acetyltransferase): BO996_18180.
(4) Enzyme N6-(dihydrolipoyl)lysine <=> Enzyme N6-(lipoyl)lysine. Enzyme N6-(dihydrolipoyl)lysine + NAD+ <=> Enzyme N6-(lipoyl)lysine + NADH + H+ (R07618, EC 1.8.1.4). Catalysed by dihydrolipoyl dehydrogenase: BO996_15795, BO996_18175, BO996_18385.

## Lipoic acid biosynthesis, plants and bacteria, octanoyl-ACP => dihydrolipoyl-E2/H (module M00881, complete in this genome)
(1) Octanoyl-[acp] => [Lipoyl-carrier protein E2]-N6-octanoyl-L-lysine. Octanoyl-[acp] + Lipoyl-carrier protein E2 <=> [Lipoyl-carrier protein E2]-N6-octanoyl-L-lysine + Acyl-carrier protein (R12427, EC 2.3.1.181). Catalysed by lipoyl(octanoyl) transferase: BO996_00890.
(2) [Lipoyl-carrier protein E2]-N6-octanoyl-L-lysine => Enzyme N6-(dihydrolipoyl)lysine. [Lipoyl-carrier protein E2]-N6-octanoyl-L-lysine + [Fe-S] cluster scaffold protein carrying a [4Fe-4S]2+ cluster + 2 S-Adenosyl-L-methionine + 2 Reduced [2Fe-2S] ferredoxin + 8 H+ <=> Enzyme N6-(dihydrolipoyl)lysine + [Fe-S] cluster scaffold protein + 2 Hydrogen sulfide + 4 Fe2+ + 2 L-Methionine + 2 5'-Deoxyadenosine + 2 Oxidized [2Fe-2S] ferredoxin (R12423, EC 2.8.1.8). Catalysed by lipoyl synthase: BO996_00895.
(3) From the substrate of step 1: Octanoyl-[acp] => [Glycine cleavage system H]-N6-octanoyl-L-lysine. Octanoyl-[acp] + Glycine cleavage system H <=> [Glycine cleavage system H]-N6-octanoyl-L-lysine + Acyl-carrier protein (R12428, EC 2.3.1.181). Catalysed by lipoyl(octanoyl) transferase: BO996_00890.
(4) [Glycine cleavage system H]-N6-octanoyl-L-lysine => Dihydrolipoylprotein. [Glycine cleavage system H]-N6-octanoyl-L-lysine + [Fe-S] cluster scaffold protein carrying a [4Fe-4S]2+ cluster + 2 S-Adenosyl-L-methionine + 2 Reduced [2Fe-2S] ferredoxin + 8 H+ <=> Dihydrolipoylprotein + [Fe-S] cluster scaffold protein + 2 Hydrogen sulfide + 4 Fe2+ + 2 L-Methionine + 2 5'-Deoxyadenosine + 2 Oxidized [2Fe-2S] ferredoxin (R12424, EC 2.8.1.8). Catalysed by lipoyl synthase: BO996_00895.

## Glycine cleavage system (module M00621, complete in this genome)
(1) Glycine + Lipoylprotein <=> [Protein]-S8-aminomethyldihydrolipoyllysine + CO2 (R03425, EC 1.4.4.2). Catalysed by glycine cleavage system P protein (glycine dehydrogenase): BO996_19405.
(2) [Protein]-S8-aminomethyldihydrolipoyllysine + Tetrahydrofolate <=> Dihydrolipoylprotein + 5,10-Methylenetetrahydrofolate + Ammonia (R04125, EC 2.1.2.10). Catalysed by glycine cleavage system T protein (aminomethyltransferase): gcvT (BO996_19395).
(3) Dihydrolipoylprotein <=> Lipoylprotein. Dihydrolipoylprotein + NAD+ <=> Lipoylprotein + NADH + H+ (R03815, EC 1.8.1.4). Catalysed by dihydrolipoyl dehydrogenase: BO996_15795, BO996_18175, BO996_18385.
(4) From the substrate of step 2: Glycine + Tetrahydrofolate => Ammonia + 5,10-Methylenetetrahydrofolate. Glycine + Tetrahydrofolate + NAD+ <=> 5,10-Methylenetetrahydrofolate + Ammonia + CO2 + NADH + H+ (R01221, EC 1.4.1.27). Catalysed by glycine cleavage system P protein (glycine dehydrogenase): BO996_19405; dihydrolipoyl dehydrogenase: BO996_15795, BO996_18175, BO996_18385; glycine cleavage system T protein (aminomethyltransferase): gcvT; glycine cleavage system H protein: BO996_19400.

## Further reactions
* 2-Oxoglutarate + Thiamin diphosphate => 3-Carboxy-1-hydroxypropyl-ThPP. 2-Oxoglutarate + Thiamin diphosphate <=> 3-Carboxy-1-hydroxypropyl-ThPP + CO2 (R00621, EC 1.2.4.2). Catalysed by 2-oxoglutarate dehydrogenase E1 component: BO996_15785.
* 3-Carboxy-1-hydroxypropyl-ThPP + Enzyme N6-(lipoyl)lysine <=> [Dihydrolipoyllysine-residue succinyltransferase] S-succinyldihydrolipoyllysine + Thiamin diphosphate (R03316, EC 1.2.4.2). Catalysed by 2-oxoglutarate dehydrogenase E1 component: BO996_15785.
* [Dihydrolipoyllysine-residue succinyltransferase] S-glutaryldihydrolipoyllysine => Enzyme N6-(dihydrolipoyl)lysine + Glutaryl-CoA. Glutaryl-CoA + Enzyme N6-(dihydrolipoyl)lysine <=> CoA + [Dihydrolipoyllysine-residue succinyltransferase] S-glutaryldihydrolipoyllysine (R02571, EC 2.3.1.61). Catalysed by 2-oxoglutarate dehydrogenase E2 component (dihydrolipoamide succinyltransferase): BO996_15790.
* [Dihydrolipoyllysine-residue succinyltransferase] S-succinyldihydrolipoyllysine => Succinyl-CoA + Enzyme N6-(dihydrolipoyl)lysine. Succinyl-CoA + Enzyme N6-(dihydrolipoyl)lysine <=> CoA + [Dihydrolipoyllysine-residue succinyltransferase] S-succinyldihydrolipoyllysine (R02570, EC 2.3.1.61). Catalysed by 2-oxoglutarate dehydrogenase E2 component (dihydrolipoamide succinyltransferase): BO996_15790.

## Modules complete in this genome
* Glycine cleavage system (M00621)
* Pyruvate oxidation, pyruvate => acetyl-CoA (M00307)
* Lipoic acid biosynthesis, plants and bacteria, octanoyl-ACP => dihydrolipoyl-E2/H (M00881)
